Phospholipid Biosynthesis CL(14:1(9Z)/18:1(9Z)/18:1(11Z)/20:0) (PW760592)

Organism: Escherichia coli
Category: Metabolic

Summary
Phospholipids are membrane components in E. coli. The major phospholipids of E. coli are phosphatidylethanolamine, phosphatidylglycerol and cardiolipin. All phospholipids contain sn-glycerol-3-phosphate esterified with fatty acids at the sn-1 and sn-2 positions. The reaction starts from a glycerone phosphate (dihydroxyacetone phosphate) produced in glycolysis. The glycerone phosphate is transformed to a sn-glycerol 3-phosphate (glycerol 3 phosphate) by NADPH driven glycerol-3-phosphate dehydrogenase. Sn-glycerol 3-phosphate is transformed to a 1-acyl-sn-glycerol 3-phosphate(1-oleyl-2-lyso-phosphatidate , 1-palmitoylglycerol 3-phosphate , 1-stearoyl-sn-glycerol 3-phosphate). This can be achieve by a sn-glycerol-3-phosphate 1-0-acyltransferase that interacts either with a long-chain acyl-CoA or with an acyl-[acp]. The 1-acyl-sn-glycerol 3-phosphate is transformed into a 1,2-diacyl-sn-glycerol 3-phosphate through a 1-acylglycerol-3-phosphate O-acyltransferase. This compound is then converted into a CPD-diacylglycerol through a CTP (phosphatidate cytididyltransferase. CPD-diacylglycerol can be transformed either to a L-1-phosphatidylserine or a L-1-phosphatidylglycerol-phosphate through a phosphatidylserine synthase or a phosphatidylglycerophosphate synthase respectively. The L-1-phosphatidylserine transforms into L-1-phosphatidylethanolamine through a phosphatidylserine decarboxylase, o the other hand L-1-phosphatidylglycerol-phosphate gets transformed into a L-1-phosphatidyl-glycerol through a phosphatidylglycerophosphatase. These 2 products combines produce a cardiolipin and a ethanolamine. The L-1 phosphatidyl-glycerol can also interact with cardiolipin synthase resulting in a glycerol and a cardiolipin.

Reactions among these elements
1. Dihydroxyacetone phosphate + Hydrogen Ion + NADPH => NADP + Glycerol 3-phosphate; catalysed by glycerol-3-phosphate dehydrogenase (aerobic) (gpsA)
2. CDP-DG(14:1(9Z)/18:1(9Z)) + Glycerol 3-phosphate => PGP(14:1(9Z)/18:1(9Z)) + Hydrogen Ion + Cytidine monophosphate; catalysed by CDP-diacylglycerol--glycerol-3-phosphate 3-phosphatidyltransferase

Proteins
Glycerol-3-phosphate dehydrogenase [NAD(P)+] (gpsA, P0A6S7); Glycerol-3-phosphate acyltransferase (plsB, P0A7A7); 1-acyl-sn-glycerol-3-phosphate acyltransferase (plsC, P26647); Phosphatidate cytidylyltransferase (cdsA, P0ABG1); CDP-diacylglycerol--serine O-phosphatidyltransferase (pssA, P23830); Phosphatidylserine decarboxylase proenzyme (psd, P0A8K1); CDP-diacylglycerol--glycerol-3-phosphate 3-phosphatidyltransferase (pgsA, P0ABF8); Phosphatidylglycerophosphatase B (pgpB, P0A924); Phosphatidylglycerophosphatase A (pgpA, P18200); Cardiolipin synthase C (clsC, P75919)

Metabolites
CDP-DG(14:1(9Z)/18:1(9Z)); Cytidine monophosphate; Cytidine triphosphate; DG(14:1(9Z)/18:1(9Z)/0:0); Dihydroxyacetone phosphate; Ethanolamine; Glycerol 3-phosphate; L-Serine; LysoPA(14:1(9Z)/0:0); NADP; NADPH; Oleoyl-CoA; PE(14:1(9Z)/18:1(9Z)); PG(14:1(9Z)/18:1(9Z)); PGP(14:1(9Z)/18:1(9Z)); PS(14:1(9Z)/18:1(9Z))

References
PMID 26443744